One subsystem of EMBL GEMs Parasutterella excrementihominis YIT 11859, a genome-scale metabolic model of Parasutterella excrementihominis YIT 11859: 3 reactions.
The model file names no subsystems; reactions are grouped by the subsystem or pathway that their identifiers have in BiGG, VMH, KEGG or MetaCyc, so a group may be only a fragment of its pathway.

reaction | equation | compartment | EC | gene rule | PMID
FAO10 | ATP + 9 CoA + 7 FAD + 8 H2O + 8 NAD+ + Octadecenoate (n-C18:1) => 9 Acetyl-CoA + AMP + 7 FADH2 + 8 H+ + 8 NADH + Diphosphate | cytosol | - | - | -
Fatty acid oxidation (n-C16:0) | ATP + 8 CoA + 7 FAD + 7 H2O + Hexadecanoate (n-C16:0) + 7 NAD+ => 8 Acetyl-CoA + AMP + 7 FADH2 + 7 H+ + 7 NADH + Diphosphate | cytosol | - | - | -
Fatty acid oxidation (octadecanoate) | ATP + 9 CoA + 8 FAD + 8 H2O + 8 NAD+ + Octadecanoate (n-C18:0) => 9 Acetyl-CoA + AMP + 8 FADH2 + 8 H+ + 8 NADH + Diphosphate | cytosol | - | - | -

Subsystem: Fatty Acid Metabolism